One subsystem of 585528.11 (emmamglass/bacterialvaginosis_interactions), a genome-scale metabolic model of Gardnerella vaginalis ATCC 14018 = JCM 11026: 8 reactions and 5 genes.
The model file names no subsystems; reactions are grouped by the subsystem or pathway that their identifiers have in BiGG, VMH, KEGG or MetaCyc, so a group may be only a fragment of its pathway.
The model names genes by KEGG entries, such as hco:LOKO_02855. These are probably homologs, not this organism's own genes.

reaction | equation | compartment | EC | gene rule | PMID
Aminodeoxychorismate Synthase | Chorismate + L-Glutamine <-> ADC + L-Glutamate | cytosol | 2.6.1.85 | hco:LOKO_02855 or rha:RHA1_ro06665 | -
7,8-dihydrofolate synthetase | Dihydropteroate + ATP + L-Glutamate -> ADP + Phosphate + H+ + Dihydrofolate | cytosol | 6.3.2.12, 6.3.2.17 | gvg:HMPREF0421_21186 | -
Dihydroneopterin Aldolase | Dihydroneopterin <-> Glycolaldehyde + 6-hydroxymethyl dihydropterin | cytosol | 4.1.2.25 | gvg:HMPREF0421_20443 | -
2-amino-4-hydroxy-6-hydroxymethyldihydropteridine diphosphokinase | 6-hydroxymethyl dihydropterin + ATP <-> 2-Amino-4-hydroxy-6-hydroxymethyl-7-8-dihydropteridinediphosphate + AMP + 2 H+ | cytosol | 2.7.6.3 | gvg:HMPREF0421_20443 | -
Gtp 8,9-Hydrolase | H2O + GTP -> Formamidopyrimidine nucleoside triphosphate + H+ | cytosol | 3.5.4.16 | ful:C4N20_06915 | -
Formamidopyrimidine Nucleoside Triphosphate Amidohydrolase | H2O + Formamidopyrimidine nucleoside triphosphate <-> 2,5-Diaminopyrimidine nucleoside triphosphate + Formate + H+ | cytosol | 3.5.4.16 | ful:C4N20_06915 | -
2,5-Diaminopyrimidine Nucleoside Triphosphate Mutase | 2,5-Diaminopyrimidine nucleoside triphosphate <-> 2,5-Diamino-6-(5'-triphosphoryl-3',4'-trihydroxy-2'-oxopentyl)- amino-4-oxopyrimidine | cytosol | 3.5.4.16 | ful:C4N20_06915 | -
2-Amino-4-Hydroxy-6-(Erythro-1,2,3-Trihydroxypropyl) Dihydropteridine Triphosphate Hydrolase | 2,5-Diamino-6-(5'-triphosphoryl-3',4'-trihydroxy-2'-oxopentyl)- amino-4-oxopyrimidine -> 7,8-Dihydroneopterin 3'-triphosphate + H2O | cytosol | 3.5.4.16 | ful:C4N20_06915 | -

Genes: hco:LOKO_02855, rha:RHA1_ro06665, gvg:HMPREF0421_21186, gvg:HMPREF0421_20443, ful:C4N20_06915

Subsystem: Folate biosynthesis